Base excision repair - Wolbachia endosymbiont of Drosophila simulans wNo
KEGG pathway wed03410
Organism: Wolbachia endosymbiont of Drosophila simulans wNo (Prokaryotes > Bacteria > Alphaproteobacteria > Wolbachia)
Derived from the reference map by orthology, which does not show that the pathway is active here.
Class: Genetic Information Processing > Replication and repair

## Genes
- nth (wNo_02500): Endonuclease III [K10773; EC 3.2.2.-, 4.2.99.18]
- wNo_05480: Putative 3-methyladenine DNA glycosylase [K03652; EC 3.2.2.21]
- wNo_06040: uracil-dna glycosylase-like protein [K21929; EC 3.2.2.27]
- xth (wNo_07880): Exodeoxyribonuclease III [K01142; EC 3.1.11.2]
- recJ (wNo_03260): Single-stranded-DNA-specific exonuclease RecJ [K07462; EC 3.1.-.-]
- ligA (wNo_10370): DNA ligase [K01972; EC 6.5.1.2]
